Cardiolipin Biosynthesis CL(10:0/14:0/i-16:0/23:0) (SMP0177714, PW179406)

Organism: Homo sapiens
Category: Metabolite Pathway / Metabolic

Description
Cardiolipin (CL) is an important component of the inner mitochondrial membrane where it constitutes about 20% of the total lipid composition. It is essential for the optimal function of numerous enzymes that are involved in mitochondrial energy metabolism (Wikipedia). Cardiolipin biosynthesis occurs mainly in the mitochondria, but there also exists an alternative synthesis route for CDP-diacylglycerol that takes place in the endoplasmic reticulum. This second route may supplement this pathway. All membrane-localized enzymes are coloured dark green in the image. First, dihydroxyacetone phosphate (or glycerone phosphate) from glycolysis is used by the cytosolic enzyme glycerol-3-phosphate dehydrogenase [NAD(+)] to synthesize sn-glycerol 3-phosphate. Second, the mitochondrial outer membrane enzyme glycerol-3-phosphate acyltransferase esterifies an acyl-group to the sn-1 position of sn-glycerol 3-phosphate to form 1-acyl-sn-glycerol 3-phosphate (lysophosphatidic acid or LPA). Third, the enzyme 1-acyl-sn-glycerol-3-phosphate acyltransferase converts LPA into phosphatidic acid (PA or 1,2-diacyl-sn-glycerol 3-phosphate) by esterifying an acyl-group to the sn-2 position of the glycerol backbone. PA is then transferred to the inner mitochondrial membrane to continue cardiolipin synthesis. Fourth, magnesium-dependent phosphatidate cytidylyltransferase catalyzes the conversion of PA into CDP-diacylglycerol. Fifth, CDP-diacylglycerol--glycerol-3-phosphate 3-phosphatidyltransferase synthesizes phosphatidylglycerophosphate (PGP). Sixth, phosphatidylglycerophosphatase and protein-tyrosine phosphatase dephosphorylates PGP to form phosphatidylglycerol (PG). Last, cardiolipin synthase catalyzes the synthesis of cardiolipin by transferring a phosphatidyl group from a second CDP-diacylglycerol to PG. It requires a divalent metal cation cofactor.

References
PMID 16678169, PMID 21173190, PMID 22409430, PMID 18238778, PMID 16460752, PMID 24549054, PMID 7772607, PMID 14702039, PMID 17974005